allOutput (diCenzo-GC/S_meliloti_pSymA_swapping): Aminoacyl-tRNA biosynthesis
Organism: an organism or community that the file does not name
21 reactions and 22 genes.
The model file names no subsystems; reactions are grouped by the subsystem or pathway that their identifiers have in BiGG, VMH, KEGG or MetaCyc, so a group may be only a fragment of its pathway.

- tRNA(Tyr) + H+ + ATP + L-Tyrosine -> PPi + AMP + L-Tyrosyl-tRNA(Tyr) in the cytosol. L-Tyrosyl-tRNA(Tyr) synthetase (EC 6.1.1.1), encoded by smc00526 or smc00526.
- tRNA(Ala) + H+ + ATP + L-Alanine -> PPi + AMP + L-Alanyl-tRNA in the cytosol. L-Alanyl-tRNA(Ala) synthetase (EC 6.1.1.7), encoded by smc00475 or smc00475.
- tRNA(Arg) + H+ + ATP + L-Arginine -> PPi + AMP + L-Arginyl-tRNA in the cytosol. L-Arginyl-tRNA(Arg) synthetase (EC 6.1.1.19), encoded by smc02073 or smc02073.
- tRNA(Asp) + H+ + ATP + L-Aspartate -> PPi + AMP + Asp-tRNA(Asn) in the cytosol. L-Aspartyl-tRNA(Asn) synthetase (EC 6.1.1.23), encoded by unknown gene.
- H2O + ATP + L-Asparagine + Asp-tRNA(Asn) -> H+ + Phosphate + ADP + L-Glutamate + Asn-tRNA(Asn) in the cytosol. L-Aspartyl-tRNA(Asn) amidotransferase (EC 6.3.5.6), encoded by (smc01350 and smc01352 and smc01353) or (smc01350 and smc01352 and smc01353).
- tRNA(Gln) + H+ + ATP + L-Glutamate -> PPi + AMP + Glu-tRNA(Gln) in the cytosol. L-Glutamyl-tRNA(Gln) synthetase (EC 6.1.1.24), encoded by unknown gene.
- H2O + ATP + L-Glutamine + Glu-tRNA(Gln) -> H+ + Phosphate + ADP + L-Glutamate + Gln-tRNA(Gln) in the cytosol. L-Glutamyl-tRNA(Gln) amidotransferase (EC 6.3.5.7), encoded by (smc01350 and smc01352 and smc01353) or (smc01350 and smc01352 and smc01353).
- tRNA(Cys) + H+ + ATP + L-Cysteine -> PPi + AMP + L-Cysteinyl-tRNA(Cys) in the cytosol. L-Cysteinyl-tRNA(Cys) synthetase (EC 6.1.1.16), encoded by smc02551 or smc02551.
- tRNA(Gly) + H+ + ATP + Glycine -> PPi + AMP + Glycyl-tRNA(Gly) in the cytosol. L-Glycyl-tRNA(Gly) synthetase (EC 6.1.1.14), encoded by (smc00851 and smc00855) or (smc00851 and smc00855).
- tRNA(His) + H+ + ATP + L-Histidine -> PPi + AMP + L-Histidyl-tRNA(His) in the cytosol. L-Histidyl-tRNA(His) synthetase (EC 6.1.1.21), encoded by smc00919 or smc00919.
- tRNA(Ile) + H+ + ATP + L-Isoleucine -> PPi + AMP + L-Isoleucyl-tRNA(Ile) in the cytosol. L-Isoleucyl:tRNA(Ile) synthetase (EC 6.1.1.5), encoded by smc00908 or smc00908.
- tRNA(Leu) + H+ + ATP + L-Leucine -> PPi + AMP + L-Leucyl-tRNA in the cytosol. L-Leucyl-tRNA(Leu) synthetase (EC 6.1.1.4), encoded by smc02804 or smc02804.
- tRNA(Lys) + H+ + ATP + L-Lysine -> PPi + AMP + L-Lysyl-tRNA in the cytosol. L-Lysyl-tRNA(Lys) synthetase (EC 6.1.1.6), encoded by smc03173 or smc03173.
- tRNA(Met) + H+ + ATP + L-Methionine -> PPi + AMP + L-Methionyl-tRNA in the cytosol. L-Methionyl-tRNA(Met) synthetase (EC 6.1.1.10), encoded by smc01192 or smc01192.
- tRNA(Phe) + H+ + ATP + L-Phenylalanine -> PPi + AMP + L-Phenylalanyl-tRNA(Phe) in the cytosol. L-Phenylalanyl-tRNA(Phe) synthetase (EC 6.1.1.20), encoded by (smc00365 and smc00366) or (smc00365 and smc00366).
- tRNA(Pro) + H+ + ATP + L-Proline -> PPi + AMP + L-Prolyl-tRNA(Pro) in the cytosol. L-Prolyl-tRNA(Pro) synthetase (EC 6.1.1.15), encoded by smc01934 or smc01934.
- tRNA(Ser) + H+ + ATP + L-Serine -> PPi + AMP + L-Seryl-tRNA(Ser) in the cytosol. L-Seryl-tRNA(Ser) synthetase (EC 6.1.1.11), encoded by smc02064 or smc02064.
- tRNA(Thr) + H+ + ATP + L-Threonine -> PPi + AMP + L-Threonyl-tRNA(Thr) in the cytosol. L-Threonyl-tRNA(Thr) synthetase (EC 6.1.1.3), encoded by smc01010 or smc01010.
- tRNA(Trp) + H+ + ATP + L-Tryptophan -> PPi + AMP + L-Tryptophanyl-tRNA(Trp) in the cytosol. L-Tryptophanyl-tRNA(Trp) synthetase (EC 6.1.1.2), encoded by smc01121 or smc01121.
- tRNA(Val) + H+ + ATP + L-Valine -> PPi + AMP + L-Valyl-tRNA(Val) in the cytosol. L-Valyl-tRNA(Val) synthetase (EC 6.1.1.9), encoded by smc02080 or smc02080.
- tRNA(Asp) + H+ + ATP + L-Aspartate -> PPi + AMP + L-Aspartyl-tRNA(Asp) in the cytosol. L-Aspartyl-tRNA(Asp) synthetase (EC 6.1.1.12, 6.1.1.23), encoded by smc01756 or smc01756.

Genes: smc00526, smc00475, smc02073, smc02551, smc00851, smc00855, smc00919, smc00908, smc02804, smc03173, smc01192, smc00365, smc00366, smc01934, smc02064, smc01010, smc01121, smc02080, smc01756, smc01350, smc01352, smc01353